Cardiolipin Biosynthesis CL(i-12:0/14:0/i-15:0/a-25:0) (SMP0231160)

Organism: Homo sapiens
Category: Metabolite Pathway / Metabolic

Description
Cardiolipin (CL) is an important component of the inner mitochondrial membrane where it constitutes about 20% of the total lipid composition. It is essential for the optimal function of numerous enzymes that are involved in mitochondrial energy metabolism (Wikipedia). Cardiolipin biosynthesis occurs mainly in the mitochondria, but there also exists an alternative synthesis route for CDP-diacylglycerol that takes place in the endoplasmic reticulum. This second route may supplement this pathway. All membrane-localized enzymes are coloured dark green in the image. First, dihydroxyacetone phosphate (or glycerone phosphate) from glycolysis is used by the cytosolic enzyme glycerol-3-phosphate dehydrogenase [NAD(+)] to synthesize sn-glycerol 3-phosphate. Second, the mitochondrial outer membrane enzyme glycerol-3-phosphate acyltransferase esterifies an acyl-group to the sn-1 position of sn-glycerol 3-phosphate to form 1-acyl-sn-glycerol 3-phosphate (lysophosphatidic acid or LPA). Third, the enzyme 1-acyl-sn-glycerol-3-phosphate acyltransferase converts LPA into phosphatidic acid (PA or 1,2-diacyl-sn-glycerol 3-phosphate) by esterifying an acyl-group to the sn-2 position of the glycerol backbone. PA is then transferred to the inner mitochondrial membrane to continue cardiolipin synthesis. Fourth, magnesium-dependent phosphatidate cytidylyltransferase catalyzes the conversion of PA into CDP-diacylglycerol. Fifth, CDP-diacylglycerol--glycerol-3-phosphate 3-phosphatidyltransferase synthesizes phosphatidylglycerophosphate (PGP). Sixth, phosphatidylglycerophosphatase and protein-tyrosine phosphatase dephosphorylates PGP to form phosphatidylglycerol (PG). Last, cardiolipin synthase catalyzes the synthesis of cardiolipin by transferring a phosphatidyl group from a second CDP-diacylglycerol to PG. It requires a divalent metal cation cofactor.

References
PMID 16678169, PMID 21173190, PMID 22409430, PMID 18238778, PMID 16460752, PMID 24549054, PMID 7772607, PMID 14702039, PMID 17974005